One subsystem of SRR9220395.asm1 (Gibbons-Lab/2021_microbiome_course_data), a genome-scale metabolic model of an organism or community that the file does not name: 4 reactions and 5 genes.
The model file names no subsystems; reactions are grouped by the subsystem or pathway that their identifiers have in BiGG, VMH, KEGG or MetaCyc, so a group may be only a fragment of its pathway.

1. Aldehyde dehydrogenase  formaldehyde  NAD, EC 1.2.1.46
   Formaldehyde + H2O + Nicotinamide adenine dinucleotide -> Formate + 2 H+ + Nicotinamide adenine dinucleotide - reduced  (cytosol)
   Genes: k141_182_20 or k141_31_18

2. CYTBD2
   2 H+ [cytosol] + Menaquinol 8 [cytosol] + 0.5 O2 [cytosol] -> H2O [cytosol] + 2 H+ [extracellular space] + Menaquinone 8 [cytosol]
   Genes: k141_100_16

3. CMCBTFL
   Carboxymycobactin T (R=8 carbon, final carbon is carboxyl group) [cytosol] + Iron (Fe3+) [extracellular space] -> Iron(III) chelated carboxymycobactin T (R=8 carbon, final carbon is carboxyl group) [cytosol]
   Genes: k141_166_28 and k141_229_14

4. CMCBTFU
   Iron(III) chelated carboxymycobactin T (R=8 carbon, final carbon is carboxyl group) -> Carboxymycobactin T (R=8 carbon, final carbon is carboxyl group) + Iron (Fe3+) + H+  (cytosol)
   Genes: k141_166_28 and k141_229_14

Subsystem: Redox Metabolism